One subsystem of AGORA2 Bacillus cereus biovar anthracis str CI, a genome-scale metabolic model of Bacillus cereus biovar anthracis str CI, version 2.01: 15 reactions and 25 genes.

1. acetyl-CoA C-acyltransferase (butanoyl-CoA) (r), EC 2.3.1.16
   Acetyl-CoA + Butanoyl-CoA <-> 3-Oxohexanoyl-CoA + CoA  (cytosol)
   Genes: BACI_RS26535 or (BACI_RS24945 or BACI_RS19810 or BACI_RS17785) or (WP_001077988.1 or WP_001206335.1 or WP_000047982.1 or WP_000552084.1 or BACI_RS19810 or BACI_RS17785 or BACI_RS24945)

2. acetyl-CoA C-acyltransferase (hexanoyl-CoA) (r), EC 2.3.1.16
   Acetyl-CoA + Hexanoyl-CoA (n-C6:0CoA) <-> 3-Oxooctanoyl-CoA + CoA  (cytosol)
   Genes: BACI_RS26535 or (BACI_RS24945 or BACI_RS19810 or BACI_RS17785)

3. acetyl-CoA C-acyltransferase (octanoyl-CoA) (r), EC 2.3.1.16
   Acetyl-CoA + Octanoyl-CoA (n-C8:0CoA) <-> 3-Oxodecanoyl-CoA + CoA  (cytosol)
   Genes: BACI_RS26535 or (BACI_RS24945 or BACI_RS19810 or BACI_RS17785)

4. acetyl-CoA C-acyltransferase (decanoyl-CoA) (r), EC 2.3.1.16
   Acetyl-CoA + Decanoyl-CoA (n-C10:0CoA) <-> 3-Oxododecanoyl-CoA + CoA  (cytosol)
   Genes: BACI_RS26535 or (BACI_RS24945 or BACI_RS19810 or BACI_RS17785)

5. acetyl-CoA C-acyltransferase (dodecanoyl-CoA) (r), EC 2.3.1.16
   Acetyl-CoA + Dodecanoyl-CoA (n-C12:0CoA) <-> 3-Oxotetradecanoyl-CoA + CoA  (cytosol)
   Genes: BACI_RS26535 or (BACI_RS24945 or BACI_RS19810 or BACI_RS17785)

6. acetyl-CoA C-acyltransferase (tetradecanoyl-CoA) (r), EC 2.3.1.16
   Acetyl-CoA + Tetradecanoyl-CoA (n-C14:0CoA) <-> 3-oxopalmitoyl-CoA(4-) + CoA  (cytosol)
   Genes: BACI_RS26535 or (BACI_RS24945 or BACI_RS17785 or BACI_RS19810)

7. O-Acylcarnitine acylhydrolase
   H2O + O-Acylcarnitine <-> R total + L-Carnitine + H+  (cytosol)
   Genes: BACI_RS16550

8. Acetyl Coenzyme A Carboxylase, EC 6.4.1.2
   Acetyl-CoA + ATP + Bicarbonate -> ADP + H+ + Malonyl-CoA + phosphate  (cytosol)
   Genes: WP_000486732.1 or (BACI_RS02450 or BACI_RS02900)

9. Malonyl Coenzyme A-Acp Transacylase, EC 2.3.1.85
   acyl carrier protein + Malonyl-CoA <-> CoA + Malonyl-[acyl-carrier protein]  (cytosol)
   Genes: BACI_RS18915

10. acetyl-[acyl-carrier-protein]: malonateS-[acyl-carrier-protein]transferase
   Malonate + Acetyl-ACP <-> Acetate + Malonyl-[acyl-carrier protein]  (cytosol)
   Genes: WP_000581384.1

11. Acetyl Coenzyme A Acp Transacylase, EC 2.3.1.38
   acyl carrier protein + Acetyl-CoA <-> Acetyl-ACP + CoA  (cytosol)
   Genes: BACI_RS06110 and (BACI_RS06105 or BACI_RS09095)

12. (3S)-3-Hydroxyacyl-CoA:NAD+ oxidoreductase
   (S)-3-Hydroxyacyl-CoA + NAD+ <-> 3-Oxoacyl-CoA + H+ + NADH  (cytosol)
   Genes: WP_000486382.1 or BACI_RS24950

13. (3R)-3-Hydroxyacyl-CoA:NADP+ oxidoreductase
   NADP+ + (R)-3-Hydroxyacyl-CoA <-> 3-Oxoacyl-CoA + H+ + NADPH  (cytosol)
   Genes: BACI_RS06795 or WP_000250412.1

14. (S)-3-Hydroxybutanoyl-CoA:NADP+ oxidoreductase
   3-Hydroxybutanoyl-CoA + NADP+ <-> Acetoacetyl-CoA + 2 H+ + NADPH  (cytosol)
   Genes: WP_000538862.1 or BACI_RS26530

15. Palmitoyl-CoA:retinol O-acyltransferase
   O2 + Palmitoyl-CoA (n-C16:0CoA) + All-trans-Retinol -> Retinyl Palmitate + CoA + H2O  (cytosol)
   Genes: BACI_RS26750 or WP_000067215.1

Genes: WP_000581384.1, BACI_RS26535, BACI_RS24945, BACI_RS19810, BACI_RS17785, WP_001077988.1, WP_001206335.1, WP_000047982.1, WP_000552084.1, BACI_RS16550, WP_000486732.1, BACI_RS02450, BACI_RS02900, BACI_RS06110, BACI_RS06105, BACI_RS09095, WP_000486382.1, BACI_RS24950, BACI_RS06795, WP_000250412.1, WP_000538862.1, BACI_RS26530, BACI_RS18915, BACI_RS26750, WP_000067215.1

Subsystem: Fatty acid oxidation